AGORA2 Klebsiella pneumoniae KP 11: Pentose and glucuronate interconversions
Organism: Klebsiella pneumoniae KP 11
34 reactions and 68 genes.
Reactions are grouped by the subsystem they have in other AGORA2 strains.

1. 2-dehydro-3-deoxy-D-pentonate aldolase (2DDPENGAL)
   2-Dehydro-3-deoxy-L-pentonate <-> glycolaldehyde + Pyruvate  (cytoplasm)
   Genes: WP_004181595.1 or WP_004178521.1

2. 2-Dehydro-3-deoxy-D-fuconate glycolaldehyde (DHDOFGA)
   2-Dehydro-3-deoxy-D-fuconate <-> (R)-lactaldehyde + Pyruvate  (cytoplasm)
   Genes: WP_004181595.1 or WP_004178521.1

3. lacaldehyde reductase (R-propane-1,2-diol forming) (LCARR), EC 1.1.1.77
   H+ + (R)-lactaldehyde + NADH <-> (R)-propane-1,2-diol + NAD+  (cytoplasm)
   Genes: WP_002882871.1 or HK52_RS15990 or WP_020804179.1

4. Lacaldehyde reductase (R-propane-1,2-diol forming), NADPH (LCARRy), EC 1.1.1.21
   H+ + (R)-lactaldehyde + NADPH <-> (R)-propane-1,2-diol + NADP+  (cytoplasm)
   Genes: HK52_RS16250

5. arabinose-5-phosphate isomerase (A5PISO), EC 5.3.1.13
   D-ribulose 5-phosphate(2-) <-> D-Arabinose 5-phosphate  (cytoplasm)
   Genes: HK52_RS13630

6. ATP:D-arabinose 5-phosphotransferase (ARABDPT)
   D-Arabinose + ATP <-> ADP + D-Arabinose 5-phosphate + H+  (cytoplasm)
   Genes: HK52_RS03015 or HK52_RS00345 or WP_020805197.1 or WP_020805051.1

7. D-arabitol dehydrogenase (ABTDG), EC 1.1.1.11
   D-Arabitol + NAD+ <-> H+ + NADH + D-xylulose  (cytoplasm)
   Genes: WP_020804244.1 or HK52_RS15070 or WP_020804244.1 or HK52_RS15070

8. xylose isomerase (XYLI1), EC 5.3.1.5
   aldehydo-D-xylose <-> D-xylulose  (cytoplasm)
   Genes: WP_004186818.1 or WP_002922139.1 or HK52_RS04490 or WP_020803912.1 or WP_002891476.1 or WP_032425644.1 or HK52_RS21000 or WP_020803767.1 or WP_002884631.1 or HK52_RS22960

9. L-arabinitol:NADP oxidoreductase (ABTOXy), EC 1.1.1.21
   L-arabinitol + NADP+ <-> L-arabinose + H+ + NADPH  (cytoplasm)

10. L-arabinose isomerase (ARAI), EC 5.3.1.4
   L-arabinose <-> L-Ribulose  (cytoplasm)
   Genes: HK52_RS01365 or WP_004177424.1 or HK52_RS18845 or WP_004176341.1 or HK52_RS04055

11. altronate hydrolase (ALTRH), EC 4.2.1.7
   D-Altronate -> 2-Dehydro-3-deoxy-D-gluconate + H2O  (cytoplasm)
   Genes: HK52_RS23480 or WP_002917898.1

12. 2-dehydro-3-deoxygluconokinase (DDGLK), EC 2.7.1.178, 2.7.1.45
   2-Dehydro-3-deoxy-D-gluconate + ATP -> 2-Dehydro-3-deoxy-D-gluconate 6-phosphate + ADP + H+  (cytoplasm)
   Genes: HK52_RS17115

13. 2-deoxy-D-gluconate 3-dehydrogenase (DGC3D2)
   2-Dehydro-3-deoxy-D-gluconate + NAD+ <-> 2,5-Diketo-3-deoxy-D-gluconate + H+ + NADH  (cytoplasm)
   Genes: WP_002916003.1 or HK52_RS16500 or HK52_RS10415 or WP_004176511.1

14. ATP:D-glucuronate 1-phosphotransferase (DGRNTPT)
   ATP + D-glucuronate <-> 1-Phospho-alpha-D-glucuronate + ADP  (cytoplasm)
   Genes: HK52_RS15050

15. 2-dehydro-L-gulonate reductase (NADPH) (DHGR)
   2-Dehydro-L-gulonate + H+ + NADPH <-> L-Idonate + NADP+  (cytoplasm)
   Genes: WP_004194026.1

16. 2-deoxy-D-gluconate 3-dehydrogenase (DOGDH)
   2-Deoxy-D-gluconate + NAD+ <-> 3-Dehydro-2-deoxy-D-gluconate + H+ + NADH  (cytoplasm)
   Genes: HK52_RS16500 or WP_002916003.1 or HK52_RS10415 or WP_004176511.1

17. D ribose aldose ketose isomerase (DRIBI)
   D-ribose <-> D-ribulose  (cytoplasm)
   Genes: HK52_RS10495

18. ribitol dehydrogenase (RBTDG), EC 1.1.1.56
   NAD+ + D-ribitol <-> H+ + NADH + D-ribulose  (cytoplasm)
   Genes: HK52_RS15055 or HK52_RS15055

19. L-Galactono-1,4-lactone:oxygen 3-oxidoreductase (GLACOR)
   L-Galactono-1,4-lactone + O2 <-> L-ascorbate + Hydrogen peroxide + H+  (cytoplasm)
   Genes: WP_002883453.1

20. D-Galactono-1,4-lactone hydroxyacylhydrolase (GLHAH)
   gamma-D-Galactonolactone + H2O <-> D-Galactonate + H+  (cytoplasm)
   Genes: WP_002889433.1

21. ATP:D-galacturonate 1-phosphotransferase (GLRNTPT)
   ATP + D-Galacturonate <-> ADP + D-Galacturonate 1-phosphate  (cytoplasm)
   Genes: WP_002912442.1

22. glucuronate isomerase (D-glucuronate) (GUI1), EC 5.3.1.12
   D-glucuronate <-> D-Fructuronate  (cytoplasm)
   Genes: HK52_RS23475 or WP_002917899.1 or WP_004175272.1

23. Mannonate oxidoreductase (MANAO), EC 1.1.1.57
   D-Mannonate + NAD+ <-> D-Fructuronate + H+ + NADH  (cytoplasm)
   Genes: WP_004224666.1 or HK52_RS05415

24. glucuronate isomerase (D-galacturonate) (GUI2), EC 5.3.1.12
   D-Galacturonate <-> D-Tagaturonate  (cytoplasm)
   Genes: HK52_RS23475 or WP_002917899.1 or WP_004175272.1

25. tagaturonate reductase (TAGURr), EC 1.1.1.58
   D-Altronate + NAD+ <-> H+ + NADH + D-Tagaturonate  (cytoplasm)
   Genes: HK52_RS03390 or WP_004224730.1

26. 3-keto-L-gulonate 6-phosphate decarboxylase (KG6PDC), EC 4.1.1.85
   3-keto-L-gulonate-6-phosphate + H+ -> CO2 + L-Xylulose 5-phosphate  (cytoplasm)
   Genes: HK52_RS20845

27. L-ribulose-5-phosphate 3-epimerase (RB5PE)
   L-Ribulose 5-phosphate <-> L-Xylulose 5-phosphate  (cytoplasm)
   Genes: 1284834.3.1305_37.peg or 1284834.3.4388_38.peg or 1284834.3.4770_38.peg or 1284834.3.5361_38.peg

28. D-mannonate hydrolyase (MNNH), EC 4.2.1.8
   D-Mannonate -> 2-Dehydro-3-deoxy-D-gluconate + H2O  (cytoplasm)
   Genes: WP_004174133.1 or WP_002912952.1 or HK52_RS13565 or HK52_RS14770 or HK52_RS15780

29. ATP:D-ribulose-5-phosphate 1-phosphotransferase (PRKIN), EC 2.7.1.19
   ATP + D-ribulose 5-phosphate(2-) <-> ADP + H+ + D-Ribulose 1,5-bisphosphate  (cytoplasm)
   Genes: WP_002920153.1 or HK52_RS00990

30. L-ribulose-phosphate 4-epimerase (RBP4E), EC 5.1.3.4
   L-Ribulose 5-phosphate <-> D-xylulose 5-phosphate(2-)  (cytoplasm)
   Genes: WP_015959293.1 or HK52_RS01360 or WP_016531719.1

31. Rhamnulokinase (RMK2), EC 2.7.1.5
   ATP + L-xylulose <-> ADP + H+ + L-Xylulose 1-phosphate  (cytoplasm)
   Genes: WP_002882885.1 or HK52_RS10875

32. UDP galactose:undecaprenyl-phosphate galactose phosphotransferase (UCPGPT)
   Undecaprenyl phosphate + UDP-D-galactose(2-) <-> alpha-D-Galactosyl-diphosphoundecaprenol + UMP  (cytoplasm)
   Genes: HK52_RS21505

33. UDP-glucose 4,6-hydro-lyase (UDP-4-dehydro-6-deoxy-D-glucose-forming) (UDPG46HL)
   UDPglucose <-> H2O + UDP-4-dehydro-6-deoxy-D-glucose  (cytoplasm)
   Genes: HK52_RS14770 or HK52_RS13565 or WP_002912952.1 or WP_004174133.1

34. UDPglucoseNAD+ oxidoreductase (UDPGDr), EC 1.1.1.22
   H2O + 2 NAD+ + UDPglucose <-> 3 H+ + 2 NADH + UDP-D-glucuronate  (cytoplasm)
   Genes: HK52_RS17045